Phenylalanine, tyrosine and tryptophan biosynthesis in an organism or community that the file does not name
Subsystem of Psychrobacter_sp_A1_bc48_testmultiplegenomes (TheMEMOLab/SalmonMicrobialGenomeAtlas_SMGA), a genome-scale metabolic model of an organism or community that the file does not name. It holds 19 reactions and 18 genes.
The model file names no subsystems; reactions are grouped by the subsystem or pathway that their identifiers have in BiGG, VMH, KEGG or MetaCyc, so a group may be only a fragment of its pathway.

1. L arogenate NAD plus oxidoreductase (R_rxn00525), EC 1.3.1.43, 1.3.1.79
   NAD+ + L-Arogenate => CO2 + NADH + L-Tyrosine  (cytosol)
   Genes: Psychrobacter_sp._A1_bc48__testmultiplegenomes.RAST.CDS.1962

2. Phosphoenolpyruvate D erythrose 4 phosphate C 1 carboxyvinyltransferase phosphate hydrolysing 2 carboxy 2 oxoethyl forming (R_rxn01332), EC 2.5.1.54, 4.1.2.15
   H2O + Phosphoenolpyruvate + D-Erythrose 4-phosphate => Phosphate + 2-Dehydro-3-deoxy-D-arabino-heptonate 7-phosphate  (cytosol)
   Genes: Psychrobacter_sp._A1_bc48__testmultiplegenomes.RAST.CDS.1548

3. 2 Dehydro 3 deoxy D arabino heptonate 7 phosphate phosphate lyase cyclyzing (R_rxn02212), EC 4.2.3.4
   2-Dehydro-3-deoxy-D-arabino-heptonate 7-phosphate => Phosphate + 3-Dehydroquinate  (cytosol)
   Genes: Psychrobacter_sp._A1_bc48__testmultiplegenomes.RAST.CDS.2946

4. 3 Dehydroquinate hydro lyase (R_rxn02213), EC 4.2.1.10
   3-Dehydroquinate => H2O + 3-Dehydroshikimate  (cytosol)
   Genes: Psychrobacter_sp._A1_bc48__testmultiplegenomes.RAST.CDS.1585

5. Shikimate NADP plus 3 oxidoreductase (R_rxn01740), EC 1.1.1.25, 1.1.1.282
   NADP+ + Shikimate <=> H+ + NADPH + 3-Dehydroshikimate  (cytosol)
   Genes: Psychrobacter_sp._A1_bc48__testmultiplegenomes.RAST.CDS.424

6. ATP shikimate 3 phosphotransferase (R_rxn01739), EC 2.7.1.71
   ATP + Shikimate => H+ + ADP + Shikimate 5-phosphate  (cytosol)
   Genes: Psychrobacter_sp._A1_bc48__testmultiplegenomes.RAST.CDS.2947

7. Phosphoenolpyruvate 3 phosphoshikimate 5 O 1 carboxyvinyl transferase (R_rxn02476), EC 2.5.1.19
   Phosphoenolpyruvate + Shikimate 5-phosphate <=> Phosphate + 5-O-(1-Carboxyvinyl)-3-phosphoshikimate  (cytosol)
   Genes: Psychrobacter_sp._A1_bc48__testmultiplegenomes.RAST.CDS.1962 or Psychrobacter_sp._A1_bc48__testmultiplegenomes.RAST.CDS.1962

8. 5 O 1 Carboxyvinyl 3 phosphoshikimate phosphate lyase chorismate forming (R_rxn01255), EC 4.2.3.5
   5-O-(1-Carboxyvinyl)-3-phosphoshikimate => Phosphate + Chorismate  (cytosol)
   Genes: Psychrobacter_sp._A1_bc48__testmultiplegenomes.RAST.CDS.2371

9. chorismate pyruvate lyase amino accepting anthranilate forming (R_rxn00726), EC 4.1.3.27
   Ammonium + Chorismate => H2O + H+ + Pyruvate + Anthranilate  (cytosol)
   Genes: (Psychrobacter_sp._A1_bc48__testmultiplegenomes.RAST.CDS.751 or Psychrobacter_sp._A1_bc48__testmultiplegenomes.RAST.CDS.2641) and (Psychrobacter_sp._A1_bc48__testmultiplegenomes.RAST.CDS.2642 or Psychrobacter_sp._A1_bc48__testmultiplegenomes.RAST.CDS.1649)

10. N 5 Phospho D ribosylanthranilate pyrophosphate phosphoribosyl transferase (R_rxn00791), EC 2.4.2.18
   5-Phospho-alpha-D-ribose 1-diphosphate + Anthranilate => H+ + Diphosphate + N-(5-Phospho-D-ribosyl)anthranilate  (cytosol)
   Genes: Psychrobacter_sp._A1_bc48__testmultiplegenomes.RAST.CDS.1648

11. N 5 Phospho beta D ribosylanthranilate ketol isomerase (R_rxn02508), EC 5.3.1.24
   N-(5-Phospho-D-ribosyl)anthranilate <=> 1-(2-Carboxyphenylamino)-1-deoxy-D-ribulose 5-phosphate  (cytosol)
   Genes: Psychrobacter_sp._A1_bc48__testmultiplegenomes.RAST.CDS.816

12. 1 2 Carboxyphenylamino 1 deoxy D ribulose 5 phosphate carboxy lyasecyclizing (R_rxn02507), EC 4.1.1.48
   H+ + 1-(2-Carboxyphenylamino)-1-deoxy-D-ribulose 5-phosphate => H2O + CO2 + C'-(3-Indolyl)-glycerol 3-phosphate  (cytosol)
   Genes: Psychrobacter_sp._A1_bc48__testmultiplegenomes.RAST.CDS.1647

13. 1S 2R 1 C indol 3 ylglycerol 3 phosphate D glyceraldehyde 3 phosphate lyase (R_rxn01682), EC 4.1.2.8, 4.2.1.20
   C'-(3-Indolyl)-glycerol 3-phosphate <=> Indole + Glyceraldehyde 3-phosphate  (cytosol)
   Genes: Psychrobacter_sp._A1_bc48__testmultiplegenomes.RAST.CDS.820 and (Psychrobacter_sp._A1_bc48__testmultiplegenomes.RAST.CDS.817 or Psychrobacter_sp._A1_bc48__testmultiplegenomes.RAST.CDS.818)

14. L serine hydro lyase adding indole L tryptophan forming (R_rxn00474), EC 4.2.1.122, 4.2.1.20
   L-Serine + Indole => H2O + L-Tryptophan  (cytosol)
   Genes: (Psychrobacter_sp._A1_bc48__testmultiplegenomes.RAST.CDS.818 or Psychrobacter_sp._A1_bc48__testmultiplegenomes.RAST.CDS.817) and Psychrobacter_sp._A1_bc48__testmultiplegenomes.RAST.CDS.820

15. Chorismate pyruvate lyase amino accepting (R_rxn00727), EC 4.1.3.27
   L-Glutamine + Chorismate => H+ + Pyruvate + L-Glutamate + Anthranilate  (cytosol)
   Genes: (Psychrobacter_sp._A1_bc48__testmultiplegenomes.RAST.CDS.2642 or Psychrobacter_sp._A1_bc48__testmultiplegenomes.RAST.CDS.1649) and (Psychrobacter_sp._A1_bc48__testmultiplegenomes.RAST.CDS.751 or Psychrobacter_sp._A1_bc48__testmultiplegenomes.RAST.CDS.2641)

16. Chorismate pyruvatemutase (R_rxn01256), EC 5.4.99.5
   Chorismate => Prephenate  (cytosol)
   Genes: Psychrobacter_sp._A1_bc48__testmultiplegenomes.RAST.CDS.1964 or Psychrobacter_sp._A1_bc48__testmultiplegenomes.RAST.CDS.1964

17. prephenate hydro lyase decarboxylating phenylpyruvate forming (R_rxn01000), EC 4.2.1.51, 4.2.1.91
   H+ + Prephenate => H2O + CO2 + Phenylpyruvate  (cytosol)
   Genes: Psychrobacter_sp._A1_bc48__testmultiplegenomes.RAST.CDS.1964 or Psychrobacter_sp._A1_bc48__testmultiplegenomes.RAST.CDS.1964

18. Prephenate NAD plus oxidoreductasedecarboxylating (R_rxn01268), EC 1.3.1.12
   NAD+ + Prephenate => CO2 + NADH + 3-(4-Hydroxyphenyl)pyruvate  (cytosol)
   Genes: Psychrobacter_sp._A1_bc48__testmultiplegenomes.RAST.CDS.1962 or Psychrobacter_sp._A1_bc48__testmultiplegenomes.RAST.CDS.1962

19. Prephenate NADP plus oxidoreductasedecarboxylating (R_rxn01269), EC 1.3.1.13
   NADP+ + Prephenate => CO2 + NADPH + 3-(4-Hydroxyphenyl)pyruvate  (cytosol)
   Genes: Psychrobacter_sp._A1_bc48__testmultiplegenomes.RAST.CDS.1962